De Novo Triacylglycerol Biosynthesis TG(22:1(13Z)/20:0/18:4(6Z,9Z,12Z,15Z)) (PW157664)

Organism: Bos taurus
Category: Metabolic
Propagated by homology from PW024339

Description:
A triglyceride (TG, triacylglycerol, TAG, or triacylglyceride) is an ester derived from glycerol and three fatty acids. Triglycerides are the main constituents of body fat in humans and other animals, as well as vegetable fat. They are also present in the blood to enable the bidirectional transference of adipose fat and blood glucose from the liver, and are a major component of human skin oils. (Wikipedia) De novo biosynthesis of triglycerides is also known as the phosphatidic acid pathway, and it is mainly associated with the liver and adipose tissue. All membrane-localized enzymes are coloured dark green in the image. First, dihydroxyacetone phosphate (or glycerone phosphate) from glycolysis is used by the cytosolic enzyme glycerol-3-phosphate dehydrogenase [NAD(+)] to synthesize sn-glycerol 3-phosphate. Second, the mitochondrial outer membrane enzyme glycerol-3-phosphate acyltransferase esterifies an acyl-group to the sn-1 position of sn-glycerol 3-phosphate to form 1-acyl-sn-glycerol 3-phosphate (lysophosphatidic acid or LPA). The next three steps are localized to the endoplasmic reticulum membrane. The enzyme 1-acyl-sn-glycerol-3-phosphate acyltransferase converts LPA into phosphatidic acid (1,2-diacyl-sn-glycerol 3-phosphate) by esterifying an acyl-group to the sn-2 position of the glycerol backbone. Next, magnesium-dependent phosphatidate phosphatase catalyzes the conversion of phosphatidic acid into diacylglycerol. Last, the enzyme diacylglycerol O-acyltransferase synthesizes triacylglycerol from diacylglycerol and a fatty acyl-CoA.

Reactions among these elements:
1. Dihydroxyacetone phosphate + NADH => Glycerol 3-phosphate + NAD; enzyme: Glycerol-3-phosphate dehydrogenase [NAD(+)], cytoplasmic (GPD1)
2. Erucoyl-CoA + Glycerol 3-phosphate => Coenzyme A + LysoPA(22:1(13Z)/0:0); enzyme: Glycerol-3-phosphate acyltransferase (GNPAT)
3. LysoPA(22:1(13Z)/0:0) + Eicosanoyl-CoA => Coenzyme A + PA(22:1(13Z)/20:0); enzyme: 1-Acyl-sn-glycerol-3-phosphate acyltransferase
4. PA(22:1(13Z)/20:0) + Water => DG(22:1(13Z)/20:0/0:0) + Phosphate; enzyme: Phosphatidate phosphatase
5. DG(22:1(13Z)/20:0/0:0) + Stearidonoyl-CoA => TG(22:1(13Z)/20:0/18:4(6Z,9Z,12Z,15Z)) + Coenzyme A; enzyme: Diacylglycerol O-acyltransferase

Proteins:
Glycerol-3-phosphate dehydrogenase [NAD(+)], cytoplasmic (GPD1, Q5EA88)

Metabolites:
Coenzyme A; DG(22:1(13Z)/20:0/0:0); Dihydroxyacetone phosphate; Eicosanoyl-CoA; Erucoyl-CoA; Glycerol 3-phosphate; Hydrogen Ion; LysoPA(22:1(13Z)/0:0); NAD; NADH; PA(22:1(13Z)/20:0); Phosphate; Stearidonoyl-CoA; TG(22:1(13Z)/20:0/18:4(6Z,9Z,12Z,15Z)); Water